Pseudomonas_aeruginosa_BLD18_SEED_model (liaochen1988/Source_code_for_Pseudomonas_Metabolomics_Paper): Aminobenzoate degradation
Organism: Pseudomonas aeruginosa
7 reactions and 8 genes.
The model file names no subsystems; reactions are grouped by the subsystem or pathway that their identifiers have in BiGG, VMH, KEGG or MetaCyc, so a group may be only a fragment of its pathway.

- NADH + O2 + 2 H+ + ABEE ⇌ H2O + NAD + CO2 + p-Aminophenol in the cytosol_0. 4 aminobenzoate NADH oxygen oxidoreductase 1 hydroxylating decarboxylating (EC 1.14.13.27), encoded by fig|287.6643.peg.3301 or fig|287.6643.peg.942.
- NADPH + O2 + 2 H+ + ABEE ⇌ H2O + NADP + CO2 + p-Aminophenol in the cytosol_0. 4 aminobenzoate NADPH oxygen oxidoreductase 1 hydroxylating decarboxylating (EC 1.14.13.27), encoded by fig|287.6643.peg.942 or fig|287.6643.peg.3301.
- H2O + Benzamide → NH3 + Benzoate in the cytosol_0. Acylamide aminohydrolase (EC 3.5.1.4), encoded by fig|287.6643.peg.1732 or fig|287.6643.peg.1261 or fig|287.6643.peg.1490.
- H2O + DNTP ⇌ H+ + PNP + DETP in the cytosol_0. rxn03721 (EC 3.1.8.1), encoded by fig|287.6643.peg.4443.
- H2O + Paraoxon ⇌ H+ + PNP + Diethylphosphoric acid in the cytosol_0. rxn03837 (EC 3.1.8.1), encoded by fig|287.6643.peg.4443.
- H2O + 4-Nitrophenyl phosphate → Phosphate + PNP in the cytosol_0. 4-Nitrophenyl phosphate phosphohydrolase (EC 3.1.3.1, 3.1.3.2, 3.1.3.41), encoded by fig|287.6643.peg.1809.
- H+ + 4-Hydroxybenzoate ⇌ CO2 + Phenol in the cytosol_0. 4 hydroxybenzoate carboxy lyase phenol forming (EC 4.1.1.61), encoded by fig|287.6643.peg.5879.